Model Exported from COBRA Toolbox (emilpaulitz/PCM): terpenoid backbone biosynthesis, MEP/DOXP pathway
Organism: an organism or community that the file does not name
6 reactions and 6 genes.

reaction | equation | compartment | EC | gene rule | PMID
DXPRI_h: 1-deoxy-D-xylulose-5-phosphate_isomeroreductase | NADP+ + 2-C-Methyl-D-erythritol_4-phosphate <-> NADPH + H+, proton + 1-Deoxy-D-xylulose_5-phosphate | chloroplast | 1.1.1.267 | - | -
DXS_h: 1-deoxy-D-xylulose-5-phosphate_synthase | Pyruvate + H+, proton + Glyceraldehyde 3-phosphate -> CO2, carbon dioxide + 1-Deoxy-D-xylulose_5-phosphate | chloroplast | 2.2.1.7 | LOC109833845 or LOC109849510 or lcl_NC_033800.1_prot_XP_020271908.1_1689 | -
MEPCT_h: 2-C-methyl-D-erythritol 4-phosphate cytidylyltransferase | Cytidine triphosphate + H+, proton + 2-C-Methyl-D-erythritol_4-phosphate <-> Diphosphate, Pyrophosphate + 4-Cytidine_5-diphospho-2-C-methyl-D-erythritol | chloroplast | 2.7.7.60 | LOC109837943 | -
CDPMEK_h: CDP-ME_kinase | Adenosine 5-triphosphate + 4-Cytidine_5-diphospho-2-C-methyl-D-erythritol -> Adenosine 5-diphosphate + H+, proton + 2-Phospho-4-cytidine_5-diphospho-2-C-methyl-D-erythritol | chloroplast | 2.7.1.148 | LOC109843730 | -
HMEPS_h: (E)-4-hydroxy-3-methylbut-2-enyl-diphosphate synthase | H+, proton + 2 Reduced ferredoxin + 2-C-Methyl-D-erythritol 2 4-cyclodiphosphate -> H2O, water + 2 Oxidized ferredoxin + [PR0101] 1-Hydroxy-2-methyl-2-butenyl_4-diphosphate | chloroplast | 1.17.7.1 | lcl_NC_033800.1_prot_XP_020272150.1_2475 | -
DMAT_h: dimethylallyltranstransferase_d0 | [PR0101] Isopentenyl_diphosphate + Dimethylallyl_diphosphate -> Diphosphate, Pyrophosphate + Geranyl_diphosphate | chloroplast | 2.5.1.1 | - | -